One subsystem of SRR9220014.asm1 (Gibbons-Lab/2021_microbiome_course_data), a genome-scale metabolic model of an organism or community that the file does not name: 5 reactions and 12 genes.
The model file names no subsystems; reactions are grouped by the subsystem or pathway that their identifiers have in BiGG, VMH, KEGG or MetaCyc, so a group may be only a fragment of its pathway.

reaction | equation | compartment | EC | gene rule | PMID
2-dehydro-3-deoxy-phosphogluconate aldolase | 4 Hydroxy 2 oxoglutarate ⇌ Glyoxylate + Pyruvate | cytosol | 4.1.3.16, 4.1.3.42 | k141_179_2 or k141_2036_64 or k141_629_119 | -
Glyoxylate oxidase | Glyoxylate + H2O + NAD+ → 2 H+ + NADH + Oxalate | cytosol | - | k141_641_40 | -
Glycolate oxidase | Glycolate + O2 → Glyoxylate + Hydrogen peroxide | cytosol | 1.1.3.15 | k141_1971_365 or (k141_1971_363 and k141_1971_364) or (k141_1971_363 and k141_1971_364 and k141_1971_365) | -
(3R)-3-Hydroxybutanoyl-CoA hydro-lyase | (R)-3-Hydroxybutyryl-CoA ⇌ Crotonoyl-CoA + H2O | cytosol | 4.2.1.55 | k141_2383_213 or k141_2383_253 or k141_2383_254 | -
Tartronate semialdehyde reductase (NADP) | 2-Hydroxy-3-oxopropanoate + H+ + NADPH → (R)-Glycerate + NADP+ | cytosol | - | k141_1971_509 or k141_2189_18 | -

Subsystem: Glyoxylate and dicarboxylate metabolism